A KEGG organism pathway
Organism: Alteromonas sp. D210916BOD_24 (Prokaryotes > Bacteria > other Gammaproteobacteria > Alteromonas)
Derived from the reference map by orthology, which does not show that the pathway is active here.
Only part of this genome's gene assignments is listed here.

[Reaction sequence 1]
1. Acetyl-CoA <=> Acetyl phosphate. Acetyl-CoA + Orthophosphate <=> CoA + Acetyl phosphate (R00230, EC 2.3.1.8). Catalysed by phosphate acetyltransferase: pta (D210916_19380).
2. Acetyl phosphate <=> Acetate. ATP + Acetate <=> ADP + Acetyl phosphate (R00315, EC 2.7.2.1). Catalysed by acetate kinase: ackA (D210916_19390).

[Further reactions]
- Acetyl-CoA => Malonyl-CoA. ATP + Acetyl-CoA + HCO3- <=> ADP + Orthophosphate + Malonyl-CoA (R00742, EC 6.4.1.2). Catalysed by acetyl-CoA carboxylase, biotin carboxylase subunit: accC (D210916_30990); acetyl-CoA carboxylase carboxyl transferase subunit beta: accD (D210916_10480); acetyl-CoA carboxylase biotin carboxyl carrier protein: accB (D210916_30980).
- Succinate <=> Fumarate. Quinone + Succinate <=> Hydroquinone + Fumarate (R02164, EC 1.3.5.1). Catalysed by succinate dehydrogenase flavoprotein subunit: sdhA (D210916_14220); succinate dehydrogenase membrane anchor subunit: sdhD (D210916_14210).
- Acetoacetyl-CoA => Acetyl-CoA. 2 Acetyl-CoA <=> CoA + Acetoacetyl-CoA (R00238, EC 2.3.1.9). Catalysed by acetyl-CoA C-acetyltransferase: D210916_17870.
- Pyruvate => Phosphoenolpyruvate. ATP + Pyruvate + H2O <=> AMP + Phosphoenolpyruvate + Orthophosphate (R00199, EC 2.7.9.2). Catalysed by pyruvate, water dikinase: ppsA (D210916_13140).
- Phosphoenolpyruvate => Oxaloacetate. Orthophosphate + Oxaloacetate <=> H2O + Phosphoenolpyruvate + CO2 (R00345, EC 4.1.1.31). Catalysed by phosphoenolpyruvate carboxylase: ppc (D210916_26870).
- Oxaloacetate => (S)-Malate. (S)-Malate + NAD+ <=> Oxaloacetate + NADH + H+ (R00342, EC 1.1.1.37). Catalysed by malate dehydrogenase: mdh (D210916_26890).
- Succinate => Succinyl-CoA. ATP + Succinate + CoA <=> ADP + Orthophosphate + Succinyl-CoA (R00405, EC 6.2.1.5). Catalysed by succinyl-CoA synthetase alpha subunit: sucD (D210916_14270); succinyl-CoA synthetase beta subunit: sucC (D210916_14260).
- Isocitrate => cis-Aconitate. Isocitrate <=> cis-Aconitate + H2O (R01900, EC 4.2.1.3). Catalysed by aconitate hydratase A / 2-methylisocitrate dehydratase: acnA (D210916_00040).
- cis-Aconitate => Citrate. Citrate <=> cis-Aconitate + H2O (R01325, EC 4.2.1.3). Catalysed by aconitate hydratase A / 2-methylisocitrate dehydratase: acnA.
- 10-Formyltetrahydrofolate => 5,10-Methenyltetrahydrofolate. 5,10-Methenyltetrahydrofolate + H2O <=> 10-Formyltetrahydrofolate + H+ (R01655, EC 3.5.4.9). Catalysed by methylenetetrahydrofolate dehydrogenase (NADP+) / methenyltetrahydrofolate cyclohydrolase: folD (D210916_08720).
- 5,10-Methenyltetrahydrofolate => 5,10-Methylenetetrahydrofolate. 5,10-Methylenetetrahydrofolate + NADP+ <=> 5,10-Methenyltetrahydrofolate + NADPH (R01220, EC 1.5.1.5). Catalysed by methylenetetrahydrofolate dehydrogenase (NADP+) / methenyltetrahydrofolate cyclohydrolase: folD.
- 5,10-Methylenetetrahydrofolate => 5-Methyltetrahydrofolate. 5-Methyltetrahydrofolate + NAD+ <=> 5,10-Methylenetetrahydrofolate + NADH + H+ (R07168, EC 1.5.1.54). Catalysed by methylenetetrahydrofolate reductase (NADH): metF (D210916_28350).
- Acetate => Acetyl-CoA. ATP + Acetate + CoA <=> AMP + Diphosphate + Acetyl-CoA (R00235, EC 6.2.1.1). Catalysed by acetyl-CoA synthetase: acs (D210916_27120).

The pathway described above: Carbon fixation pathways in prokaryotes - Alteromonas sp. D210916BOD_24
KEGG pathway altd00720
Class: Metabolism > Energy metabolism

[Modules complete in this genome]
- Phosphate acetyltransferase-acetate kinase pathway, acetyl-CoA => acetate (M00579)
